One subsystem of iCN718 strain model 470.1288, a genome-scale metabolic model of Acinetobacter baumannii strain 470.1288: 3 reactions and 1 gene.

1. L-alanine transport via ABC system
   L-Alanine [extracellular space] + ATP C10H12N5O13P3 [cytosol] + H2O [cytosol] → ADP C10H12N5O10P2 [cytosol] + L-Alanine [cytosol] + H+ [cytosol] + Phosphate [cytosol]

2. L alanine reversible transport via proton symport
   L-Alanine [extracellular space] + H+ [extracellular space] → L-Alanine [cytosol] + H+ [cytosol]

3. Alanine-Sodium symporter
   L-Alanine [extracellular space] + Sodium [extracellular space] → L-Alanine [cytosol] + Sodium [cytosol]
   Genes: ABAYE0689

Subsystem: ALA transport